Pathway: Glycolysis / Gluconeogenesis - Enterobacter cloacae GGT036
KEGG pathway eclg00010
Organism: Enterobacter cloacae GGT036 (Prokaryotes > Bacteria > Enterobacteria > Enterobacter)
The steps and any description are KEGG's general ones. This genome's genes are matched to them by orthology.
Class: Metabolism > Carbohydrate metabolism

Glycolysis is the process of converting glucose into pyruvate and generating small amounts of ATP (energy) and NADH (reducing power). It is a central pathway that produces important precursor metabolites: six-carbon compounds of glucose-6P and fructose-6P and three-carbon compounds of glycerone-P, glyceraldehyde-3P, glycerate-3P, phosphoenolpyruvate, and pyruvate. Acetyl-CoA, another important precursor metabolite, is produced by oxidative decarboxylation of pyruvate. When the enzyme genes of this pathway are examined in completely sequenced genomes, the reaction steps of three-carbon compounds from glycerone-P to pyruvate form a conserved core module, which is found in almost all organisms and which sometimes contains operon structures in bacterial genomes. Gluconeogenesis is a synthesis pathway of glucose from noncarbohydrate precursors. It is essentially a reversal of glycolysis with minor variations of alternative paths.

Glycolysis (Embden-Meyerhof pathway), glucose => pyruvate (module M00001, complete in this genome):
Step 1: alpha-D-Glucose => alpha-D-Glucose 6-phosphate. ATP + alpha-D-Glucose <=> ADP + alpha-D-Glucose 6-phosphate (R01786, EC 2.7.1.2). Catalysed by glucokinase: EC036_31830.
Step 2: alpha-D-Glucose 6-phosphate <=> D-Fructose 6-phosphate (R13199, EC 5.3.1.9). Catalysed by glucose-6-phosphate isomerase: EC036_02660.
Step 3: D-Fructose 6-phosphate => D-Fructose 1,6-bisphosphate. ATP + D-Fructose 6-phosphate <=> ADP + D-Fructose 1,6-bisphosphate (R00756, EC 2.7.1.11). Catalysed by 6-phosphofructokinase 1: EC036_43640; 6-phosphofructokinase 2: EC036_17650.
Step 4: D-Fructose 1,6-bisphosphate <=> Glycerone phosphate + D-Glyceraldehyde 3-phosphate (R01068, EC 4.1.2.13). Catalysed by fructose-bisphosphate aldolase, class II: EC036_03280, EC036_36430; fructose-bisphosphate aldolase, class I: EC036_29740.
Step 5: Glycerone phosphate <=> D-Glyceraldehyde 3-phosphate. D-Glyceraldehyde 3-phosphate <=> Glycerone phosphate (R01015, EC 5.3.1.1). Catalysed by triosephosphate isomerase (TIM): EC036_43600.
Step 6: D-Glyceraldehyde 3-phosphate <=> 3-Phospho-D-glyceroyl phosphate. D-Glyceraldehyde 3-phosphate + Orthophosphate + NAD+ <=> 3-Phospho-D-glyceroyl phosphate + NADH + H+ (R01061, EC 1.2.1.12). Catalysed by glyceraldehyde 3-phosphate dehydrogenase (phosphorylating): EC036_17170, EC036_20720, EC036_26170.
Step 7: 3-Phospho-D-glyceroyl phosphate <=> 3-Phospho-D-glycerate. ATP + 3-Phospho-D-glycerate <=> ADP + 3-Phospho-D-glyceroyl phosphate (R01512, EC 2.7.2.3). Catalysed by phosphoglycerate kinase: EC036_36440.
Step 8: 3-Phospho-D-glycerate <=> 2-Phospho-D-glycerate. 2-Phospho-D-glycerate <=> 3-Phospho-D-glycerate (R01518, EC 5.4.2.11, 5.4.2.12). Catalysed by 2,3-bisphosphoglycerate-dependent phosphoglycerate mutase: EC036_12780; 2,3-bisphosphoglycerate-independent phosphoglycerate mutase: EC036_01460; 2,3-bisphosphoglycerate-dependent phosphoglycerate mutase: EC036_06410.
Step 9: 2-Phospho-D-glycerate <=> Phosphoenolpyruvate. 2-Phospho-D-glycerate <=> Phosphoenolpyruvate + H2O (R00658, EC 4.2.1.11). Catalysed by enolase 1/2/3: EC036_35340.
Step 10: Phosphoenolpyruvate => Pyruvate. ATP + Pyruvate <=> ADP + Phosphoenolpyruvate (R00200, EC 2.7.1.40). Catalysed by pyruvate kinase: EC036_18250, EC036_26920.

Gluconeogenesis, oxaloacetate => fructose-6P (module M00003, complete in this genome):
Step 1: Oxaloacetate => Phosphoenolpyruvate. ATP + Oxaloacetate <=> ADP + Phosphoenolpyruvate + CO2 (R00341, EC 4.1.1.49). Catalysed by phosphoenolpyruvate carboxykinase (ATP): EC036_41350.
Step 2: Phosphoenolpyruvate <=> 2-Phospho-D-glycerate. Reaction R00658 (EC036_35340), as in step 9 of module M00001.
Step 3: 2-Phospho-D-glycerate <=> 3-Phospho-D-glycerate. Reaction R01518 (EC036_12780, EC036_01460, EC036_06410), as in step 8 of module M00001.
Step 4: 3-Phospho-D-glycerate <=> 3-Phospho-D-glyceroyl phosphate. Reaction R01512 (EC036_36440), as in step 7 of module M00001.
Step 5: 3-Phospho-D-glyceroyl phosphate <=> D-Glyceraldehyde 3-phosphate. Reaction R01061 (EC036_17170, EC036_20720, EC036_26170), as in step 6 of module M00001.
Step 6: D-Glyceraldehyde 3-phosphate <=> Glycerone phosphate. Reaction R01015 (EC036_43600), as in step 5 of module M00001.
Step 7: Glycerone phosphate + D-Glyceraldehyde 3-phosphate <=> D-Fructose 1,6-bisphosphate. Reaction R01068 (EC036_03280, EC036_36430, EC036_29740), as in step 4 of module M00001.
Step 8: D-Fructose 1,6-bisphosphate => D-Fructose 6-phosphate. D-Fructose 1,6-bisphosphate + H2O <=> D-Fructose 6-phosphate + Orthophosphate (R00762, EC 3.1.3.11). Catalysed by fructose-1,6-bisphosphatase II: EC036_43560; fructose-1,6-bisphosphatase I: EC036_04650.

Pyruvate oxidation, pyruvate => acetyl-CoA (module M00307, complete in this genome):
Step 1: Pyruvate + Thiamin diphosphate => 2-(alpha-Hydroxyethyl)thiamine diphosphate. Pyruvate + Thiamin diphosphate <=> 2-(alpha-Hydroxyethyl)thiamine diphosphate + CO2 (R00014, EC 1.2.4.1). Catalysed by pyruvate dehydrogenase E1 component: EC036_07440.
Step 2: 2-(alpha-Hydroxyethyl)thiamine diphosphate + Enzyme N6-(lipoyl)lysine <=> [Dihydrolipoyllysine-residue acetyltransferase] S-acetyldihydrolipoyllysine + Thiamin diphosphate (R03270, EC 1.2.4.1). Catalysed by pyruvate dehydrogenase E1 component: EC036_07440.
Step 3: [Dihydrolipoyllysine-residue acetyltransferase] S-acetyldihydrolipoyllysine <=> Acetyl-CoA + Enzyme N6-(dihydrolipoyl)lysine. Acetyl-CoA + Enzyme N6-(dihydrolipoyl)lysine <=> CoA + [Dihydrolipoyllysine-residue acetyltransferase] S-acetyldihydrolipoyllysine (R02569, EC 2.3.1.12). Catalysed by pyruvate dehydrogenase E2 component (dihydrolipoyllysine-residue acetyltransferase): EC036_07450.
- Alternative to steps 1-3: Pyruvate => Acetyl-CoA. Pyruvate + CoA + NAD+ <=> Acetyl-CoA + CO2 + NADH + H+ (R00209, EC 1.2.1.104). Catalysed by pyruvate dehydrogenase E1 component: EC036_07440; dihydrolipoyl dehydrogenase: EC036_07460; pyruvate dehydrogenase E2 component (dihydrolipoyllysine-residue acetyltransferase): EC036_07450. Alternatively: 2 Reduced ferredoxin + Acetyl-CoA + CO2 + 2 H+ <=> 2 Oxidized ferredoxin + Pyruvate + CoA (R01196, EC 1.2.7.1). Catalysed by pyruvate-ferredoxin/flavodoxin oxidoreductase: EC036_22990. Alternatively: Pyruvate + CoA + Oxidized flavodoxin <=> Acetyl-CoA + CO2 + Reduced flavodoxin (R10866, EC 1.2.8.1). Catalysed by pyruvate-ferredoxin/flavodoxin oxidoreductase: EC036_22990.
Step 4: Enzyme N6-(dihydrolipoyl)lysine <=> Enzyme N6-(lipoyl)lysine. Enzyme N6-(dihydrolipoyl)lysine + NAD+ <=> Enzyme N6-(lipoyl)lysine + NADH + H+ (R07618, EC 1.8.1.4). Catalysed by dihydrolipoyl dehydrogenase: EC036_07460.

Further reactions:
- alpha-D-Glucose <=> beta-D-Glucose (R01602, EC 5.1.3.3). Catalysed by aldose 1-epimerase: EC036_12790.
- beta-D-Glucose => beta-D-Glucose 6-phosphate. ATP + beta-D-Glucose <=> ADP + beta-D-Glucose 6-phosphate (R01600, EC 2.7.1.2). Catalysed by glucokinase: EC036_31830.
- alpha-D-Glucose 6-phosphate <=> beta-D-Glucose 6-phosphate (R02739, EC 5.1.3.15, 5.3.1.9). Catalysed by glucose-6-phosphate 1-epimerase: EC036_17160; glucose-6-phosphate isomerase: EC036_02660.
- alpha-D-Glucose 6-phosphate <=> beta-D-Fructose 6-phosphate (R02740, EC 5.3.1.9). Catalysed by glucose-6-phosphate isomerase: EC036_02660.
- Pyruvate <=> Phosphoenolpyruvate. ATP + Pyruvate + H2O <=> AMP + Phosphoenolpyruvate + Orthophosphate (R00199, EC 2.7.9.2). Catalysed by pyruvate, water dikinase: EC036_17950.
- Acetate => Acetyl-CoA. ATP + Acetate + CoA <=> AMP + Diphosphate + Acetyl-CoA (R00235, EC 6.2.1.1). Catalysed by acetyl-CoA synthetase: EC036_03190.
- Acetaldehyde <=> Acetate. Acetaldehyde + NAD+ + H2O <=> Acetate + NADH + H+ (R00710, EC 1.2.1.3). Catalysed by aldehyde dehydrogenase (NAD+): EC036_05640.
- Acetaldehyde <=> Acetate. Acetaldehyde + NADP+ + H2O <=> Acetate + NADPH + H+ (R00711, EC 1.2.1.-). Catalysed by aldehyde dehydrogenase: EC036_01700.
- Ethanol <=> Acetaldehyde. Ethanol + NADP+ <=> Acetaldehyde + NADPH + H+ (R00746, EC 1.1.1.2). Catalysed by alcohol/geraniol dehydrogenase (NADP+): EC036_39770.
- Ethanol <=> Acetaldehyde. Ethanol + NAD+ <=> Acetaldehyde + NADH + H+ (R00754, EC 1.1.1.1). Catalysed by S-(hydroxymethyl)glutathione dehydrogenase / alcohol dehydrogenase: EC036_20870; acetaldehyde dehydrogenase / alcohol dehydrogenase: EC036_25420; alcohol dehydrogenase, propanol-preferring: EC036_22350; alcohol dehydrogenase: EC036_43770.
- D-Glucose 1-phosphate => alpha-D-Glucose. D-Glucose 1-phosphate + H2O <=> alpha-D-Glucose + Orthophosphate (R00947, EC 3.1.3.10). Catalysed by glucose-1-phosphatase: EC036_15630; glucose-1-phosphatase: EC036_44020.
- D-Glucose 1-phosphate <=> alpha-D-Glucose 6-phosphate (R00959, EC 5.4.2.2). Catalysed by phosphoglucomutase: EC036_12350.
- D-Glucose => alpha-D-Glucose 6-phosphate. Protein N(pi)-phospho-L-histidine + D-Glucose <=> Protein histidine + alpha-D-Glucose 6-phosphate (R02738, EC 2.7.1.199). Catalysed by sugar PTS system EIIA component: EC036_32050; glucose PTS system EIICB or EIICBA component: EC036_16590; maltose/glucose PTS system EIICB component: EC036_18870, EC036_32930, EC036_35310; glucose PTS system EIICBA or EIICB component: EC036_10800.
- Salicin => Salicin 6-phosphate. Protein N(pi)-phospho-L-histidine + Salicin <=> Protein histidine + Salicin 6-phosphate (R04394, EC 2.7.1.-). Catalysed by beta-glucoside (arbutin/salicin/cellobiose) PTS system EIICB component: EC036_34760; sugar PTS system EIIA component: EC036_32050.
- Salicin 6-phosphate => beta-D-Glucose 6-phosphate. Salicin 6-phosphate + H2O <=> Salicyl alcohol + beta-D-Glucose 6-phosphate (R05134, EC 3.2.1.86). Catalysed by 6-phospho-beta-glucosidase: EC036_17520; 6-phospho-beta-glucosidase: EC036_00510, EC036_13520, EC036_32470, EC036_34770, EC036_35820, EC036_36250.
- Arbutin => Arbutin 6-phosphate. Protein N(pi)-phospho-L-histidine + Arbutin <=> Protein histidine + Arbutin 6-phosphate (R05132, EC 2.7.1.-). Catalysed by beta-glucoside (arbutin/salicin/cellobiose) PTS system EIICB component: EC036_34760; sugar PTS system EIIA component: EC036_32050.
- Arbutin 6-phosphate => beta-D-Glucose 6-phosphate. Arbutin 6-phosphate + H2O <=> Hydroquinone + beta-D-Glucose 6-phosphate (R05133, EC 3.2.1.86). Catalysed by 6-phospho-beta-glucosidase: EC036_17520; 6-phospho-beta-glucosidase: EC036_00510, EC036_13520, EC036_32470, EC036_34770, EC036_35820, EC036_36250.

Compounds on the reference map, across all species:
Pyruvate; Acetyl-CoA; D-Glucose; Acetate; Oxaloacetate; Thiamin diphosphate; Phosphoenolpyruvate; Acetaldehyde; D-Fructose 6-phosphate; D-Glucose 1-phosphate; Glycerone phosphate; D-Glyceraldehyde 3-phosphate; (S)-Lactate; 3-Phospho-D-glycerate; beta-D-Glucose; 3-Phospho-D-glyceroyl phosphate; alpha-D-Glucose; D-Fructose 1,6-bisphosphate; Ethanol; 2-Phospho-D-glycerate; alpha-D-Glucose 6-phosphate; 2,3-Bisphospho-D-glycerate; beta-D-Glucose 6-phosphate; Salicin; 2-(alpha-Hydroxyethyl)thiamine diphosphate; Arbutin; Arbutin 6-phosphate; Salicin 6-phosphate; Enzyme N6-(lipoyl)lysine; Enzyme N6-(dihydrolipoyl)lysine; [Dihydrolipoyllysine-residue acetyltransferase] S-acetyldihydrolipoyllysine

Modules complete in this genome:
- Glycolysis, core module involving three-carbon compounds (M00002)
- Gluconeogenesis, oxaloacetate => fructose-6P (M00003)
- Glycolysis (Embden-Meyerhof pathway), glucose => pyruvate (M00001)
- Pyruvate oxidation, pyruvate => acetyl-CoA (M00307)

Related pathways:
- Citrate cycle (TCA cycle); Pentose phosphate pathway; Starch and sucrose metabolism; Pyruvate metabolism; Propanoate metabolism; Carbon fixation by Calvin cycle
